MetaCyc:plaunotol biosynthesis in an organism or community that the file does not name
Subsystem of Model Exported from COBRA Toolbox (emilpaulitz/PCM), a genome-scale metabolic model of an organism or community that the file does not name. It holds 22 reactions and 10 genes.

- [PR0101] Isopentenyl_diphosphate + [PR010301] trans_trans-Farnesyl_diphosphate + 11.6275 prot_Q76FS5 -> Diphosphate, Pyrophosphate + Geranylgeranyl_diphosphate in the chloroplast. geranylgeranyl pyrophosphate synthetase d0 (EC 2.5.1.29), encoded by At1g17050.
- Diphosphate, Pyrophosphate + Geranylgeranyl_diphosphate + 11.6275 prot_Q76FS5 -> [PR0101] Isopentenyl_diphosphate + [PR010301] trans_trans-Farnesyl_diphosphate in the chloroplast. geranylgeranyl_pyrophosphate_synthetase_d0 (reversible) (EC 2.5.1.29), encoded by At1g17050.
- [PR0101] Isopentenyl_diphosphate + [PR010301] trans_trans-Farnesyl_diphosphate + 7.85732 prot_G00474 + 7.39722 prot_G01089 -> Diphosphate, Pyrophosphate + Geranylgeranyl_diphosphate in the chloroplast. geranylgeranyl pyrophosphate synthetase d0 (EC 2.5.1.29), encoded by ATws_4_2G18620 and ATws_4_4G45660.
- Diphosphate, Pyrophosphate + Geranylgeranyl_diphosphate + 7.85732 prot_G00474 + 7.39722 prot_G01089 -> [PR0101] Isopentenyl_diphosphate + [PR010301] trans_trans-Farnesyl_diphosphate in the chloroplast. geranylgeranyl_pyrophosphate_synthetase_d0 (reversible) (EC 2.5.1.29), encoded by ATws_4_2G18620 and ATws_4_4G45660.
- [PR0101] Isopentenyl_diphosphate + [PR010301] trans_trans-Farnesyl_diphosphate + 7.39722 prot_G01089 + 8.45076 prot_G01188 -> Diphosphate, Pyrophosphate + Geranylgeranyl_diphosphate in the chloroplast. geranylgeranyl pyrophosphate synthetase d0 (EC 2.5.1.29), encoded by ATws_4_4G44030 and ATws_4_4G45660.
- Diphosphate, Pyrophosphate + Geranylgeranyl_diphosphate + 7.39722 prot_G01089 + 8.45076 prot_G01188 -> [PR0101] Isopentenyl_diphosphate + [PR010301] trans_trans-Farnesyl_diphosphate in the chloroplast. geranylgeranyl_pyrophosphate_synthetase_d0 (reversible) (EC 2.5.1.29), encoded by ATws_4_4G44030 and ATws_4_4G45660.
- [PR0101] Isopentenyl_diphosphate + [PR010301] trans_trans-Farnesyl_diphosphate + 11.2293 prot_Q8S948 -> Diphosphate, Pyrophosphate + Geranylgeranyl_diphosphate in the chloroplast. geranylgeranyl pyrophosphate synthetase d0 (EC 2.5.1.29), encoded by At1g78510.
- Diphosphate, Pyrophosphate + Geranylgeranyl_diphosphate + 11.2293 prot_Q8S948 -> [PR0101] Isopentenyl_diphosphate + [PR010301] trans_trans-Farnesyl_diphosphate in the chloroplast. geranylgeranyl_pyrophosphate_synthetase_d0 (reversible) (EC 2.5.1.29), encoded by At1g78510.
- [PR0101] Isopentenyl_diphosphate + [PR010301] trans_trans-Farnesyl_diphosphate + 7.85732 prot_G00474 -> Diphosphate, Pyrophosphate + Geranylgeranyl_diphosphate in the chloroplast. geranylgeranyl pyrophosphate synthetase d0 (EC 2.5.1.29), encoded by ATws_4_2G18620.
- Diphosphate, Pyrophosphate + Geranylgeranyl_diphosphate + 7.85732 prot_G00474 -> [PR0101] Isopentenyl_diphosphate + [PR010301] trans_trans-Farnesyl_diphosphate in the chloroplast. geranylgeranyl_pyrophosphate_synthetase_d0 (reversible) (EC 2.5.1.29), encoded by ATws_4_2G18620.
- [PR0101] Isopentenyl_diphosphate + [PR010301] trans_trans-Farnesyl_diphosphate + 8.15051 prot_G00762 -> Diphosphate, Pyrophosphate + Geranylgeranyl_diphosphate in the chloroplast. geranylgeranyl pyrophosphate synthetase d0 (EC 2.5.1.29), encoded by ATws_4_3G23600.
- Diphosphate, Pyrophosphate + Geranylgeranyl_diphosphate + 8.15051 prot_G00762 -> [PR0101] Isopentenyl_diphosphate + [PR010301] trans_trans-Farnesyl_diphosphate in the chloroplast. geranylgeranyl_pyrophosphate_synthetase_d0 (reversible) (EC 2.5.1.29), encoded by ATws_4_3G23600.
- [PR0101] Isopentenyl_diphosphate + [PR010301] trans_trans-Farnesyl_diphosphate + 8.12197 prot_G00910 -> Diphosphate, Pyrophosphate + Geranylgeranyl_diphosphate in the chloroplast. geranylgeranyl pyrophosphate synthetase d0 (EC 2.5.1.29), encoded by ATws_4_3G23630.
- Diphosphate, Pyrophosphate + Geranylgeranyl_diphosphate + 8.12197 prot_G00910 -> [PR0101] Isopentenyl_diphosphate + [PR010301] trans_trans-Farnesyl_diphosphate in the chloroplast. geranylgeranyl_pyrophosphate_synthetase_d0 (reversible) (EC 2.5.1.29), encoded by ATws_4_3G23630.
- [PR0101] Isopentenyl_diphosphate + [PR010301] trans_trans-Farnesyl_diphosphate + 8.18611 prot_G00840 -> Diphosphate, Pyrophosphate + Geranylgeranyl_diphosphate in the chloroplast. geranylgeranyl pyrophosphate synthetase d0 (EC 2.5.1.29), encoded by ATws_4_3G23650.
- Diphosphate, Pyrophosphate + Geranylgeranyl_diphosphate + 8.18611 prot_G00840 -> [PR0101] Isopentenyl_diphosphate + [PR010301] trans_trans-Farnesyl_diphosphate in the chloroplast. geranylgeranyl_pyrophosphate_synthetase_d0 (reversible) (EC 2.5.1.29), encoded by ATws_4_3G23650.
- [PR0101] Isopentenyl_diphosphate + [PR010301] trans_trans-Farnesyl_diphosphate + 8.05758 prot_G00763 -> Diphosphate, Pyrophosphate + Geranylgeranyl_diphosphate in the chloroplast. geranylgeranyl pyrophosphate synthetase d0 (EC 2.5.1.29), encoded by ATws_4_3G38060.
- Diphosphate, Pyrophosphate + Geranylgeranyl_diphosphate + 8.05758 prot_G00763 -> [PR0101] Isopentenyl_diphosphate + [PR010301] trans_trans-Farnesyl_diphosphate in the chloroplast. geranylgeranyl_pyrophosphate_synthetase_d0 (reversible) (EC 2.5.1.29), encoded by ATws_4_3G38060.
- [PR0101] Isopentenyl_diphosphate + [PR010301] trans_trans-Farnesyl_diphosphate + 8.19722 prot_G00678 -> Diphosphate, Pyrophosphate + Geranylgeranyl_diphosphate in the chloroplast. geranylgeranyl pyrophosphate synthetase d0 (EC 2.5.1.29), encoded by ATws_4_3G38820.
- Diphosphate, Pyrophosphate + Geranylgeranyl_diphosphate + 8.19722 prot_G00678 -> [PR0101] Isopentenyl_diphosphate + [PR010301] trans_trans-Farnesyl_diphosphate in the chloroplast. geranylgeranyl_pyrophosphate_synthetase_d0 (reversible) (EC 2.5.1.29), encoded by ATws_4_3G38820.
- [PR0101] Isopentenyl_diphosphate + [PR010301] trans_trans-Farnesyl_diphosphate + 8.45076 prot_G01188 -> Diphosphate, Pyrophosphate + Geranylgeranyl_diphosphate in the chloroplast. geranylgeranyl pyrophosphate synthetase d0 (EC 2.5.1.29), encoded by ATws_4_4G44030.
- Diphosphate, Pyrophosphate + Geranylgeranyl_diphosphate + 8.45076 prot_G01188 -> [PR0101] Isopentenyl_diphosphate + [PR010301] trans_trans-Farnesyl_diphosphate in the chloroplast. geranylgeranyl_pyrophosphate_synthetase_d0 (reversible) (EC 2.5.1.29), encoded by ATws_4_4G44030.